AGORA2 Staphylococcus aureus M0330: Aminosugar metabolism
Organism: Staphylococcus aureus M0330
13 reactions and 16 genes.

1. N-Acetylneuraminate lyase (ACNML), EC 4.1.3.3
   N-acetylneuraminate => N-acetyl-D-mannosamine + Pyruvate  (cytosol)
   Genes: SYM_RS08745

2. N-Acetyl-D-Mannosamine Kinase (AMANK), EC 2.7.1.60
   N-acetyl-D-mannosamine + ATP => N-acetyl-D-mannosamine 6-phosphate(2-) + ADP + H+  (cytosol)
   Genes: SYM_RS08750

3. N-acetylmannosamine 6-phosphate epimerase (AMANAPEr), EC 5.1.3.9
   N-acetyl-D-mannosamine 6-phosphate(2-) <=> N-acetyl-D-glucosamine 6-phosphate(2-)  (cytosol)
   Genes: SYM_RS08760

4. N-Acetylglucosamine-6-Phosphate Deacetylase (AGDC), EC 3.5.1.25
   N-acetyl-D-glucosamine 6-phosphate(2-) + H2O => Acetate + D-Glucosamine 6-phosphate  (cytosol)
   Genes: SYM_RS10615

5. Glucosamine-6-Phosphate Deaminase (G6PDA), EC 3.5.99.6
   D-Glucosamine 6-phosphate + H2O => D-Fructose 6-phosphate + Ammonium  (cytosol)
   Genes: SYM_RS09965

6. Glutamine-Fructose-6-Phosphate Transaminase (GF6PTA), EC 2.6.1.16
   D-Fructose 6-phosphate + L-glutamine => D-Glucosamine 6-phosphate + L-glutamate  (cytosol)
   Genes: 1157023.3.98.peg

7. UDP-N-acetyl-D-glucosamine 2-epimerase (Hydrolysis) (UAG2EMA), EC 3.2.1.183, 5.1.3.14, 5.1.3.7
   H2O + UDP-N-acetyl-alpha-D-glucosamine(2-) <=> N-acetyl-D-mannosamine + H+ + UDP  (cytosol)
   Genes: SYM_RS07970 or SYM_RS08015 or SYM_RS04305

8. UDP-N-Acetylglucosamine Diphosphorylase (UAGDP), EC 2.7.7.23
   N-Acetyl-D-glucosamine 1-phosphate + H+ + UTP => Diphosphate + UDP-N-acetyl-alpha-D-glucosamine(2-)  (cytosol)
   Genes: 1157023.3.1114_5_4.peg

9. UDP-N-acetylglucosamine 2-epimerase (UAG2E), EC 5.1.3.14
   UDP-N-acetyl-alpha-D-glucosamine(2-) <=> UDP-N-acetyl-D-mannosamine  (cytosol)
   Genes: SYM_RS07970 or SYM_RS08015 or SYM_RS04305

10. beta-1,4-N-acetylmannosaminyltransferase (UACMAMAT), EC 2.4.1.187
   UDP-N-acetyl-D-mannosamine + Undecaprenyl diphospho N-acetyl-glucosamine <=> N-Acetyl-beta-D-mannosaminyl-1,4-N-acetyl-D- glucosaminyldiphosphoundecaprenol + H+ + UDP  (cytosol)
   Genes: SYM_RS10290

11. UDP-N-acetyl-D-mannosamine oxidoreductase (UACMAMO), EC 1.1.1.336
   H2O + 2 NAD+ + UDP-N-acetyl-D-mannosamine => 3 H+ + 2 NADH + UDP-N-acetyl-D-mannosaminouronate  (cytosol)
   Genes: SYM_RS08010

12. UDP-N-Acetylglucosamine 4-Epimerase (UAG4E), EC 5.1.3.7
   UDP-N-acetyl-alpha-D-glucosamine(2-) <=> UDP-N-acetyl-D-galactosamine(2-)  (cytosol)
   Genes: SYM_RS07830 or SYM_RS08005

13. UDP-N-acetylglucosamine 1-carboxyvinyltransferase (EC 2.5.1.7) (UAGCVT_r)
   Phosphoenolpyruvate + UDP-N-acetyl-alpha-D-glucosamine(2-) <=> phosphate + UDP-N-acetyl-3-O-(1-carboxyvinyl)-D-glucosamine  (cytosol)
   Genes: SYM_RS04250 or SYM_RS04370

Genes: SYM_RS08745, SYM_RS10615, SYM_RS08760, SYM_RS08750, SYM_RS09965, 1157023.3.98.peg, SYM_RS10290, SYM_RS08010, SYM_RS07970, SYM_RS08015, SYM_RS04305, SYM_RS07830, SYM_RS08005, SYM_RS04250, SYM_RS04370, 1157023.3.1114_5_4.peg